One subsystem of simplified_wt_putida (SBGlab/PET2PHA), a genome-scale metabolic model of Pseudomonas putida KT2440: 15 reactions and 17 genes.
The model file names no subsystems; reactions are grouped by the subsystem or pathway that their identifiers have in BiGG, VMH, KEGG or MetaCyc, so a group may be only a fragment of its pathway.

reaction | equation | compartment | EC | gene rule | PMID
phosphoribosylpyrophosphate synthetase | ATP + alpha D Ribose 5 phosphate <-> H + AMP + 5 Phospho alpha D ribose 1 diphosphate | cytosol | 2.7.6.1 | PP_0722 | -
ATP phosphoribosyltransferase | ATP + 5 Phospho alpha D ribose 1 diphosphate -> Diphosphate + 1 5 Phosphoribosyl ATP | cytosol | 2.4.2.17 | PP_0965 and PP_4890 | -
phosphoribosyl ATP pyrophosphatase | H2O + 1 5 Phosphoribosyl ATP -> H + Diphosphate + 1 5 Phosphoribosyl AMP | cytosol | 3.6.1.31 | PP_5015 | -
phosphoribosyl AMP cyclohydrolase | H2O + 1 5 Phosphoribosyl AMP -> 1 5 Phosphoribosyl 5 5 phosphoribosylamino methylideneaminoimidazole 4 carboxamide | cytosol | 3.5.4.19 | PP_5014 | -
1 5 phosphoribosyl 5 5 phosphoribosylamino methylideneamino imidazole 4 carboxamide isomerase | 1 5 Phosphoribosyl 5 5 phosphoribosylamino methylideneaminoimidazole 4 carboxamide <-> 5 5 phospho 1 deoxyribulos 1 ylamino methylideneamino 1 5 phosphoribosyl imidazole 4 carboxamide | cytosol | 5.3.1.16 | PP_0292 | -
Imidazole glycerol 3 phosphate synthase | L_Glutamine + 5 5 phospho 1 deoxyribulos 1 ylamino methylideneamino 1 5 phosphoribosyl imidazole 4 carboxamide -> H + L_Glutamate + 5 Amino 1 5 Phospho D ribosyl imidazole 4 carboxamide + D erythro 1 Imidazol 4 yl glycerol 3 phosphate | cytosol | 2.4.2.-, 4.1.3.-, 4.3.2. | PP_0293 and PP_0290 | -
imidazoleglycerol phosphate dehydratase | D erythro 1 Imidazol 4 yl glycerol 3 phosphate -> H2O + 3 Imidazol 4 yl 2 oxopropyl phosphate | cytosol | 4.2.1.19 | PP_0289 | -
histidinol phosphate transaminase | L_Glutamate + 3 Imidazol 4 yl 2 oxopropyl phosphate -> 2_Oxoglutarate + L Histidinol phosphate | cytosol | 2.6.1.9 | PP_0967 | -
histidinol phosphatase | H2O + L Histidinol phosphate -> Phosphate + L_Histidinol | cytosol | 3.1.3.15 | PP_0059 | -
histidinol dehydrogenase | H2O + 2 NAD+ + L_Histidinol -> 3 H + 2 Nicotinamide adenine dinucleotide reduced + L_Histidine | cytosol | 1.1.1.23 | PP_0966 | -
histidase | L_Histidine -> Ammonium + Urocanate | cytosol | - | PP_5032 | -
urocanase | H2O + Urocanate -> 4 Imidazolone 5 propanoate | cytosol | 4.2.1.49 | PP_5033 | -
imidazolonepropionase | H2O + 4 Imidazolone 5 propanoate -> H + N Formimidoyl L glutamate | cytosol | 3.5.2, 3.5.2.7 | PP_5030 | -
N formimino L glutamate inimohydrolase | H2O + H + N Formimidoyl L glutamate -> Ammonium + N Formyl L glutamate | cytosol | - | PP_5036 | -
N Formyl L glutamate amidohydrolase | H2O + N Formyl L glutamate -> L_Glutamate + Formate | cytosol | - | PP_5029 | -

Genes: PP_0965, PP_4890, PP_5036, PP_5032, PP_0966, PP_0059, PP_0967, PP_0293, PP_0290, PP_0289, PP_5030, PP_5029, PP_5014, PP_5015, PP_0292, PP_0722, PP_5033

Subsystem: Histidine metabolism